AGORA2 Klebsiella pneumoniae UHKPC05: Fructose and mannose metabolism
Organism: Klebsiella pneumoniae UHKPC05
27 reactions and 63 genes.
Reactions are grouped by the subsystem they have in other AGORA2 strains.

reaction | equation | compartment | EC | gene rule | PMID
alpha-D-mannosyl-3-phosphoglycerate phosphohydrolase | 2-(alpha-D-Mannosyl)-3-phosphoglycerate + H2O ⇌ H+ + 2(alpha-D-Mannosyl)-D-glycerate + phosphate | cytoplasm | - | WP_002895164.1 | -
D-Fructose 2-phosphate phosphatase | beta-D-Fructose 2-phosphate + H2O ⇌ D-Fructose + H+ + phosphate | cytoplasm | - | WP_002911505.1 | -
Hexokinase (D-Fructose:ATP) | ATP + D-Fructose → ADP + D-Fructose 6-phosphate + H+ | cytoplasm | 2.7.1.1, 2.7.1.4 | - | -
ADP:D-fructose-6-phosphate 1-phosphotransferase | ADP + D-Fructose 6-phosphate ⇌ AMP + D-Fructose 1,6-bisphosphate + H+ | cytoplasm | - | Y968_RS15215 or WP_002882537.1 or Y968_RS00345 or WP_002886941.1 or WP_004153884.1 or Y968_RS20905 or Y968_RS13420 | -
mannitol-1-phosphate 5-dehydrogenase | D-Mannitol 1-phosphate + NAD+ ⇌ D-Fructose 6-phosphate + H+ + NADH | cytoplasm | 1.1.1.17 | Y968_RS01355 or WP_004152045.1 or Y968_RS01355 or WP_004152045.1 | -
Mannose-6-Phosphate Isomerase | D-Mannose 6-phosphate ⇌ D-Fructose 6-phosphate | cytoplasm | 5.3.1.8 | WP_002903312.1 or Y968_RS20550 or Y968_RS19795 | -
sorbitol-6-phosphate dehydrogenase | NAD+ + D-Sorbitol 6-phosphate ⇌ D-Fructose 6-phosphate + H+ + NADH | cytoplasm | 1.1.1.140 | Y968_RS09385 or Y968_RS06135 or WP_002884614.1 or WP_002884614.1 or Y968_RS06135 or Y968_RS09385 | -
Ketohexokinase | ATP + D-Fructose → ADP + D-Fructose 1-phosphate + H+ | cytoplasm | 2.7.1.3 | Y968_RS09115 | -
D-Fructose 1-Phosphate D-Glyceraldehyde-3-Phosphate-Lyase | D-Fructose 1-phosphate ⇌ Dihydroxyacetone phosphate + D-Glyceraldehyde | cytoplasm | 4.1.2.13 | Y968_RS04625 or Y968_RS13415 | -
L-fuculose 1-phosphate aldolase | L-Fuculose 1-phosphate ⇌ Dihydroxyacetone phosphate + (S)-lactaldehyde | cytoplasm | 4.1.2.17 | Y968_RS05570 or Y968_RS03430 | -
Rhamnulose-1-phosphate aldolase | L-Rhamnulose 1-phosphate ⇌ Dihydroxyacetone phosphate + (S)-lactaldehyde | cytoplasm | 4.1.2.19 | WP_002882882.1 or Y968_RS26440 | -
Triokinase | ATP + D-Glyceraldehyde → ADP + Glyceraldehyde 3-phosphate + H+ | cytoplasm | 2.7.1.28 | WP_002904836.1 or WP_002915222.1 or Y968_RS05690 or Y968_RS20720 | -
D-mannitol dehydrogenase | D-Mannitol + NAD+ ⇌ D-Fructose + H+ + NADH | cytoplasm | 1.1.1.67, 1.1.1.11 | Y968_RS08470 or WP_002912678.1 | -
xylose isomerase | D-glucose ⇌ D-Fructose | cytoplasm | 5.3.1.5 | Y968_RS10930 or WP_002891476.1 or WP_002923185.1 or WP_002922139.1 or WP_002914200.1 or Y968_RS01430 or Y968_RS09415 or WP_002884631.1 | -
ATP:erythritol 4-phosphotransferase | ATP + Erythritol ⇌ ADP + D-Erythritol 4-phosphate | cytoplasm | - | Y968_RS01030 or WP_002922944.1 | -
Fructose-2, 6-Bisphosphate 2-Phosphatase | beta-D-fructofuranose 2,6-bisphosphate(4-) + H2O → D-Fructose 6-phosphate + phosphate | cytoplasm | 3.1.3.46 | Y968_RS13970 or Y968_RS26315 | -
L-fucose isomerase | L-fucose ⇌ L-fuculose | cytoplasm | 5.3.1.25 | Y968_RS05560 or WP_002915510.1 | -
L-fuculokinase | ATP + L-fuculose → ADP + L-Fuculose 1-phosphate + H+ | cytoplasm | 2.7.1.51 | WP_004197968.1 or Y968_RS05555 | -
Fucokinase | ATP + L-fucose → ADP + L-Fucose 1-phosphate + H+ | cytoplasm | 2.7.1.52 | WP_002917970.1 or Y968_RS08200 or WP_002912941.1 | -
Hexokinase (D-Mannose:ATP) | ATP + D-Mannose → ADP + H+ + D-Mannose 6-phosphate | cytoplasm | 2.7.1.1, 2.7.1.7 | - | -
Alpha-galactosidase (EC 3.2.1.22) | H2O + mannotriose (beta-1,4) ⇌ D-Galactose + Melibiose | cytoplasm | 3.2.1.22 | Y968_RS26480 or Y968_RS09880 or WP_004151861.1 | -
L-rhamnose isomerase | L-Rhamnose ⇌ L-Rhamnulose | cytoplasm | 5.3.1.14 | Y968_RS26435 or WP_004150375.1 or Y968_RS26435 or WP_004150375.1 | -
rhamnulokinase | ATP + L-Rhamnulose → ADP + H+ + L-Rhamnulose 1-phosphate | cytoplasm | 2.7.1.5 | Y968_RS26430 or WP_002882885.1 | -
D-Sorbitol Dehydrogenase (D-Fructose Producing) | NAD+ + D-glucitol → D-Fructose + H+ + NADH | cytoplasm | 1.1.1.14, 1.1.1.15 | - | -
D-Sorbitol oxidoreductase | NADP+ + D-glucitol ⇌ H+ + NADPH + L-Sorbose | cytoplasm | - | - | -
salicylaldehyde:NAD+ oxidoreductase | H2O + NAD+ + Salicylaldehyde ⇌ 2 H+ + NADH + Salicylic acid, o-Hydroxybenzoic acid | cytoplasm | - | Y968_RS21135 or WP_004884666.1 or Y968_RS02085 or WP_002920570.1 or WP_002913227.1 | -
L-sorbose 1-phosphate reductase | NADPH + L-Sorbose 1-phosphate ⇌ NADP+ + D-Sorbitol 6-phosphate | cytoplasm | 1.1.1.- | Y968_RS09360 or WP_002884587.1 | -